AGORA2 Staphylococcus aureus M0695: Unassigned
Organism: Staphylococcus aureus M0695
5 reactions and 4 genes.

1. Propanoate:CoA ligase (AMP-forming) irreversible (r0318i)
   ATP + proton + Propionate -> Propinol adenylate + Diphosphate  (cytosol)
   Genes: B461_RS16205

2. Propinol Adenylate:Coa Ligase (AMP-Forming) Ec:6.2.1.17 Ec:6.2.1.1 (r0220)
   Propinol adenylate + Coenzyme A <-> AMP + proton + Propanoyl-CoA  (cytosol)
   Genes: B461_RS16205
   MetaNetX MNXR5630

3. ATP:(R)-Glycerate 3-Phosphotransferase Ec:2.7.1.31 (r0339)
   ATP + D-glycerate -> 3-Phospho-D-glycerate + ADP + proton  (cytosol)
   Genes: B461_RS07875 or B461_RS11695
   MetaNetX MNXR2756

4. Isocitrate:NADP+ Oxidoreductase (Decarboxylating) Ec:1.1.1.42 (r0422)
   Isocitrate + Nicotinamide adenine dinucleotide phosphate <-> oxalatosuccinate(3-) + proton + Nicotinamide adenine dinucleotide phosphate - reduced  (cytosol)
   Genes: B461_RS16015
   KEGG R01899; MetaNetX MNXR105340

5. Oxalosuccinate:NADP+ Oxidoreductase (Decarboxylating) Ec:1.1.1.42 (r0082)
   oxalatosuccinate(3-) + proton -> 2-Oxoglutarate + Carbon dioxide  (cytosol)
   Genes: B461_RS16015
   KEGG R00268; MetaNetX MNXR105305